Biosynthesis of nucleotide sugars - Neisseria wadsworthii
KEGG pathway nwd01250
Organism: Neisseria wadsworthii (Prokaryotes > Bacteria > Betaproteobacteria > Neisseria)
Projected from a reference pathway through KEGG orthologs, so not all of it need apply to this organism.
Class: Pathway map

UDP-MurNAc biosynthesis, Fru-6P => UDP-MurNAc (module M00995, complete in this genome):
Step 1: D-Fructose 6-phosphate => D-Glucosamine 6-phosphate. L-Glutamine + D-Fructose 6-phosphate <=> L-Glutamate + D-Glucosamine 6-phosphate (R00768, EC 2.6.1.16). Catalysed by glutamine---fructose-6-phosphate transaminase (isomerizing): glmS (H3L96_04125).
Step 2: D-Glucosamine 6-phosphate => alpha-D-Glucosamine 1-phosphate. alpha-D-Glucosamine 1-phosphate <=> D-Glucosamine 6-phosphate (R02060, EC 5.4.2.10). Catalysed by phosphoglucosamine mutase: glmM (H3L96_07225).
Step 3: alpha-D-Glucosamine 1-phosphate => N-Acetyl-alpha-D-glucosamine 1-phosphate. Acetyl-CoA + alpha-D-Glucosamine 1-phosphate <=> CoA + N-Acetyl-alpha-D-glucosamine 1-phosphate (R05332, EC 2.3.1.157). Catalysed by bifunctional UDP-N-acetylglucosamine pyrophosphorylase / glucosamine-1-phosphate N-acetyltransferase: glmU (H3L96_04130).
Step 4: N-Acetyl-alpha-D-glucosamine 1-phosphate => UDP-N-acetyl-alpha-D-glucosamine. UTP + N-Acetyl-alpha-D-glucosamine 1-phosphate <=> Diphosphate + UDP-N-acetyl-alpha-D-glucosamine (R00416, EC 2.7.7.23). Catalysed by bifunctional UDP-N-acetylglucosamine pyrophosphorylase / glucosamine-1-phosphate N-acetyltransferase: glmU.
Step 5: UDP-N-acetyl-alpha-D-glucosamine => UDP-N-acetyl-3-(1-carboxyvinyl)-D-glucosamine. Phosphoenolpyruvate + UDP-N-acetyl-alpha-D-glucosamine <=> UDP-N-acetyl-3-(1-carboxyvinyl)-D-glucosamine + Orthophosphate (R00660, EC 2.5.1.7). Catalysed by UDP-N-acetylglucosamine 1-carboxyvinyltransferase: murA (H3L96_07615).
Step 6: UDP-N-acetyl-3-(1-carboxyvinyl)-D-glucosamine => UDP-N-acetylmuramate. UDP-N-acetylmuramate + NAD+ <=> UDP-N-acetyl-3-(1-carboxyvinyl)-D-glucosamine + NADH + H+ (R03191, EC 1.3.1.98). Catalysed by UDP-N-acetylmuramate dehydrogenase: murB (H3L96_00735). Alternatively: UDP-N-acetylmuramate + NADP+ <=> UDP-N-acetyl-3-(1-carboxyvinyl)-D-glucosamine + NADPH + H+ (R03192, EC 1.3.1.98). Catalysed by UDP-N-acetylmuramate dehydrogenase: murB.

ADP-LDmanHep biosynthesis, sedoheptulose-7P => ADP-LDmanHep (module M00064, complete in this genome):
Step 1: Sedoheptulose 7-phosphate <=> D-glycero-beta-D-manno-Heptose 7-phosphate (R05645, EC 5.3.1.28). Catalysed by D-sedoheptulose 7-phosphate isomerase: H3L96_00250.
Step 2: D-glycero-beta-D-manno-Heptose 7-phosphate => D-glycero-beta-D-manno-Heptose 1,7-bisphosphate. ATP + D-glycero-beta-D-manno-Heptose 7-phosphate <=> ADP + D-glycero-beta-D-manno-Heptose 1,7-bisphosphate (R05646, EC 2.7.1.167). Catalysed by D-glycero-beta-D-manno-heptose-7-phosphate kinase: rfaE1 (H3L96_06580).
Step 3: D-glycero-beta-D-manno-Heptose 1,7-bisphosphate => D-glycero-beta-D-manno-Heptose 1-phosphate. D-glycero-beta-D-manno-Heptose 1,7-bisphosphate + H2O <=> D-glycero-beta-D-manno-Heptose 1-phosphate + Orthophosphate (R05647, EC 3.1.3.82). Catalysed by D-glycero-D-manno-heptose 1,7-bisphosphate phosphatase: gmhB (H3L96_05455).
Step 4: D-glycero-beta-D-manno-Heptose 1-phosphate => ADP-D-glycero-beta-D-manno-heptose. ATP + D-glycero-beta-D-manno-Heptose 1-phosphate <=> Diphosphate + ADP-D-glycero-beta-D-manno-heptose (R05644, EC 2.7.7.70). Catalysed by D-glycero-beta-D-manno-heptose 1-phosphate adenylyltransferase: rfaE2 (H3L96_11500).
Step 5: ADP-D-glycero-beta-D-manno-heptose <=> ADP-L-glycero-beta-D-manno-heptose (R05176, EC 5.1.3.20). Catalysed by ADP-L-glycero-D-manno-heptose 6-epimerase: rfaD (H3L96_06570).

CMP-KDO biosynthesis, ribulose-5P => CMP-KDO (module M00063, complete in this genome):
Step 1: D-Ribulose 5-phosphate => D-Arabinose 5-phosphate. D-Arabinose 5-phosphate <=> D-Ribulose 5-phosphate (R01530, EC 5.3.1.13). Catalysed by arabinose-5-phosphate isomerase: H3L96_01040.
Step 2: D-Arabinose 5-phosphate => 3-Deoxy-D-manno-octulosonate 8-phosphate. 3-Deoxy-D-manno-octulosonate 8-phosphate + Orthophosphate <=> Phosphoenolpyruvate + D-Arabinose 5-phosphate + H2O (R03254, EC 2.5.1.55). Catalysed by 2-dehydro-3-deoxyphosphooctonate aldolase (KDO 8-P synthase): kdsA (H3L96_02815).
Step 3: 3-Deoxy-D-manno-octulosonate 8-phosphate => 3-Deoxy-D-manno-octulosonate. 3-Deoxy-D-manno-octulosonate 8-phosphate + H2O <=> 3-Deoxy-D-manno-octulosonate + Orthophosphate (R03350, EC 3.1.3.45). Catalysed by 3-deoxy-D-manno-octulosonate 8-phosphate phosphatase (KDO 8-P phosphatase): H3L96_01035.
Step 4: 3-Deoxy-D-manno-octulosonate => CMP-3-deoxy-D-manno-octulosonate. CTP + 3-Deoxy-D-manno-octulosonate <=> Diphosphate + CMP-3-deoxy-D-manno-octulosonate (R03351, EC 2.7.7.38). Catalysed by 3-deoxy-manno-octulosonate cytidylyltransferase (CMP-KDO synthetase): kdsB (H3L96_08650).

dTDP-L-Rha biosynthesis, Glc-1P => dTDP-L-Rha (module M00793, complete in this genome):
Step 1: D-Glucose 1-phosphate => dTDP-glucose. dTTP + D-Glucose 1-phosphate <=> Diphosphate + dTDP-glucose (R02328, EC 2.7.7.24). Catalysed by glucose-1-phosphate thymidylyltransferase: rfbA (H3L96_07105).
Step 2: dTDP-glucose => dTDP-4-oxo-6-deoxy-D-glucose. dTDP-glucose <=> dTDP-4-oxo-6-deoxy-D-glucose + H2O (R06513, EC 4.2.1.46). Catalysed by dTDP-glucose 4,6-dehydratase: rfbB (H3L96_07110).
Step 3: dTDP-4-oxo-6-deoxy-D-glucose <=> dTDP-4-dehydro-beta-L-rhamnose (R06514, EC 5.1.3.13). Catalysed by dTDP-4-dehydrorhamnose 3,5-epimerase: rfbC (H3L96_07100).
Step 4: dTDP-4-dehydro-beta-L-rhamnose => dTDP-L-rhamnose. dTDP-L-rhamnose + NADP+ <=> dTDP-4-dehydro-beta-L-rhamnose + NADPH + H+ (R02777, EC 1.1.1.133). Catalysed by dTDP-4-dehydrorhamnose reductase: rfbD (H3L96_09320).

UDP-GalNAcA biosynthesis, UDP-GlcNAc => UDP-GalNAcA (module M01036, complete in this genome):
Step 1: UDP-N-acetyl-alpha-D-glucosamine => UDP-N-acetyl-2-amino-2-deoxy-D-glucuronate. UDP-N-acetyl-alpha-D-glucosamine + 2 NAD+ + H2O <=> UDP-N-acetyl-2-amino-2-deoxy-D-glucuronate + 2 NADH + 2 H+ (R00421, EC 1.1.1.136). Catalysed by UDP-N-acetyl-D-glucosamine/UDP-N-acetyl-D-galactosamine dehydrogenase: tviB (H3L96_07095).
Step 2: UDP-N-acetyl-2-amino-2-deoxy-D-glucuronate <=> UDP-N-acetyl-D-galactosaminuronic acid (R08706, EC 5.1.3.45). Catalysed by UDP-N-acetylglucosamine/UDP-N-acetyl-alpha-D-glucosaminouronate 4-epimerase: tviC (H3L96_07090).
Step 3: From the substrate of step 1: UDP-N-acetyl-alpha-D-glucosamine <=> UDP-N-acetyl-D-galactosamine (R00418, EC 5.1.3.7). Catalysed by UDP-N-acetylglucosamine/UDP-N-acetyl-alpha-D-glucosaminouronate 4-epimerase: tviC.
Step 4: UDP-N-acetyl-D-galactosamine => UDP-N-acetyl-D-galactosaminuronic acid. UDP-N-acetyl-D-galactosamine + 2 NAD+ + H2O <=> UDP-N-acetyl-D-galactosaminuronic acid + 2 NADH + 2 H+ (R06894, EC 1.1.1.-). Catalysed by UDP-N-acetyl-D-glucosamine/UDP-N-acetyl-D-galactosamine dehydrogenase: tviB.

UDP-MurNAc biosynthesis, anhMurNAc => UDP-MurNAc (module M00996, complete in this genome):
Step 1: 1,6-Anhydro-N-acetyl-beta-muramate => N-Acetylmuramic acid 6-phosphate. ATP + 1,6-Anhydro-N-acetyl-beta-muramate + H2O <=> ADP + N-Acetylmuramic acid 6-phosphate (R12755, EC 2.7.1.170). Catalysed by anhydro-N-acetylmuramic acid kinase: H3L96_06625.
Step 2: N-Acetylmuramic acid 6-phosphate => N-Acetylmuramate. N-Acetylmuramic acid 6-phosphate + H2O <=> N-Acetylmuramate + Orthophosphate (R11785, EC 3.1.3.105). Catalysed by N-acetyl-D-muramate 6-phosphate phosphatase: H3L96_08970.
Step 3: N-Acetylmuramate => N-Acetylmuramic acid alpha-1-phosphate. N-Acetylmuramate + ATP <=> N-Acetylmuramic acid alpha-1-phosphate + ADP (R11024, EC 2.7.1.221). Catalysed by N-acetylmuramate 1-kinase: H3L96_03725.
Step 4: N-Acetylmuramic acid alpha-1-phosphate => UDP-N-acetylmuramate. N-Acetylmuramic acid alpha-1-phosphate + UTP <=> UDP-N-acetylmuramate + Diphosphate (R11025, EC 2.7.7.99). Catalysed by N-acetyl-alpha-D-muramate 1-phosphate uridylyltransferase: H3L96_03535.

UDP-Glc biosynthesis, Glc => UDP-Glc (module M00549, complete in this genome):
Step 1: alpha-D-Glucose => alpha-D-Glucose 6-phosphate. ATP + alpha-D-Glucose <=> ADP + alpha-D-Glucose 6-phosphate (R01786, EC 2.7.1.2). Catalysed by glucokinase: H3L96_05830.
Step 2: alpha-D-Glucose 6-phosphate => D-Glucose 1-phosphate. D-Glucose 1-phosphate <=> alpha-D-Glucose 6-phosphate (R00959, EC 5.4.2.2). Catalysed by phosphomannomutase / phosphoglucomutase: H3L96_00175.
Step 3: D-Glucose 1-phosphate => UDP-glucose. UTP + D-Glucose 1-phosphate <=> Diphosphate + UDP-glucose (R00289, EC 2.7.7.9). Catalysed by UTP--glucose-1-phosphate uridylyltransferase: galU (H3L96_05910).

GDP-DDmanHep biosynthesis, sedoheptulose-7P => GDP-DDmanHep (module M01028, partly present):
Step 1: Sedoheptulose 7-phosphate <=> D-glycero-alpha-D-manno-Heptose 7-phosphate (R09769, EC 5.3.1.28). Catalysed by D-sedoheptulose 7-phosphate isomerase: H3L96_00250.
Step 2: D-glycero-alpha-D-manno-Heptose 7-phosphate => D-glycero-alpha-D-manno-Heptose 1,7-bisphosphate. Reaction R09770. No gene is listed for this step.
Step 3: D-glycero-alpha-D-manno-Heptose 1,7-bisphosphate => D-glycero-alpha-D-manno-Heptose 1-phosphate. D-glycero-alpha-D-manno-Heptose 1,7-bisphosphate + H2O <=> D-glycero-alpha-D-manno-Heptose 1-phosphate + Orthophosphate (R09771, EC 3.1.3.83). Catalysed by D-glycero-D-manno-heptose 1,7-bisphosphate phosphatase: gmhB.
Step 4: D-glycero-alpha-D-manno-Heptose 1-phosphate => GDP-D-glycero-alpha-D-manno-heptose. Reaction R09772. No gene is listed for this step.

Further reactions:
- UDP-N-acetyl-alpha-D-glucosamine => UDP-2-acetamido-4-dehydro-2,6-dideoxyglucose. UDP-N-acetyl-alpha-D-glucosamine <=> UDP-2-acetamido-4-dehydro-2,6-dideoxyglucose + H2O (R10266, EC 4.2.1.135). Catalysed by UDP-N-acetylglucosamine 4,6-dehydratase: H3L96_07050.
- CDP-4-dehydro-6-deoxy-D-glucose => CDP-4-dehydro-3,6-dideoxy-D-glucose. CDP-4-dehydro-3,6-dideoxy-D-glucose + NAD+ + H2O <=> CDP-4-dehydro-6-deoxy-D-glucose + NADH + H+ (R03391, EC 1.17.1.1). Catalysed by CDP-4-dehydro-6-deoxyglucose reductase, E3: H3L96_11605.
- CDP-4-dehydro-6-deoxy-D-glucose => CDP-4-dehydro-3,6-dideoxy-D-glucose. CDP-4-dehydro-3,6-dideoxy-D-glucose + NADP+ + H2O <=> CDP-4-dehydro-6-deoxy-D-glucose + NADPH + H+ (R03392, EC 1.17.1.1). Catalysed by CDP-4-dehydro-6-deoxyglucose reductase, E3: H3L96_11605.
- D-Mannose 6-phosphate <=> D-Mannose 1-phosphate (R01818, EC 5.4.2.8). Catalysed by phosphomannomutase / phosphoglucomutase: H3L96_00175.
- UDP-glucose <=> UDP-alpha-D-galactose (R00291, EC 5.1.3.2). Catalysed by UDP-glucose 4-epimerase: galE (H3L96_02810).
- alpha-D-Glucose 6-phosphate <=> D-Fructose 6-phosphate (R13199, EC 5.3.1.9). Catalysed by glucose-6-phosphate isomerase: pgi (H3L96_04645).
- N-Acetyl-D-glucosamine => N-Acetyl-alpha-D-glucosamine 1-phosphate. N-Acetyl-D-glucosamine + ATP <=> N-Acetyl-alpha-D-glucosamine 1-phosphate + ADP (R08968, EC 2.7.1.162, 2.7.1.-). Catalysed by N-acetylmuramate 1-kinase: H3L96_03725.

Modules complete in this genome:
- CMP-KDO biosynthesis, ribulose-5P => CMP-KDO (M00063)
- ADP-LDmanHep biosynthesis, sedoheptulose-7P => ADP-LDmanHep (M00064)
- UDP-Glc biosynthesis, Glc => UDP-Glc (M00549)
- dTDP-L-Rha biosynthesis, Glc-1P => dTDP-L-Rha (M00793)
- UDP-GlcNAc biosynthesis, prokaryotes, Fru-6P => UDP-GlcNAc (M00909)
- UDP-MurNAc biosynthesis, Fru-6P => UDP-MurNAc (M00995)
- UDP-GalNAcA biosynthesis, UDP-GlcNAc => UDP-GalNAcA (M01036)
- UDP-MurNAc biosynthesis, anhMurNAc => UDP-MurNAc (M00996)
